modelSCE_Insulin (edkerk/pcSecYeastSpecies): Reactions with no subsystem (part 16 of 132)
Organism: Saccharomyces cerevisiae S288C
21258 reactions and 874 genes.

2865. NAD kinase (r_0766_3)
   NAD + ATP → H+ + NADP(+) + ADP  (mitochondrion)
   Genes: POS5 [YPL188W]

2866. NAD nucleosidase nuclear (r_0767_1)
   H2O + NAD → H+ + ADP-ribose + nicotinamide  (nucleus)
   Genes: SIR2 [YDL042C]

2867. NAD nucleosidase nuclear (r_0767_2)
   H2O + NAD → H+ + ADP-ribose + nicotinamide  (nucleus)
   Genes: HST4 [YDR191W]

2868. NAD nucleosidase nuclear (r_0767_3)
   H2O + NAD → H+ + ADP-ribose + nicotinamide  (nucleus)
   Genes: HST1 [YOL068C]

2869. NAD nucleosidase nuclear (r_0767_4)
   H2O + NAD → H+ + ADP-ribose + nicotinamide  (nucleus)
   Genes: HST3 [YOR025W]

2870. NAD nucleosidase nuclear (r_0767_5)
   H2O + NAD → H+ + ADP-ribose + nicotinamide  (nucleus)
   Genes: HST2 [YPL015C]

2871. NADH kinase (r_0771_1)
   NADH + ATP → H+ + NADPH + ADP  (cytoplasm)
   Genes: YEF1 [YEL041W]

2872. NADH kinase (r_0771_2)
   NADH + ATP → H+ + NADPH + ADP  (cytoplasm)
   Genes: UTR1 [YJR049C]

2873. NADH kinase mitochondrial (r_0772_1)
   NADH + ATP → H+ + NADPH + ADP  (mitochondrion)
   Genes: YEF1 [YEL041W]

2874. NADH kinase mitochondrial (r_0772_2)
   NADH + ATP → H+ + NADPH + ADP  (mitochondrion)
   Genes: UTR1 [YJR049C]

2875. NADH kinase mitochondrial (r_0772_3)
   NADH + ATP → H+ + NADPH + ADP  (mitochondrion)
   Genes: POS5 [YPL188W]

2876. NADH:ubiquinone oxidoreductase (r_0773)
   H+ + NADH + ubiquinone-6 → NAD + ubiquinol-6  (mitochondrion)
   Genes: NDI1 [YML120C]

2877. NAPRtase (r_0775)
   H+ + nicotinate + PRPP → diphosphate + nicotinic acid D-ribonucleotide  (mitochondrion)
   Genes: NPT1 [YOR209C]

2878. nicotinamide-nucleotide adenylyltransferase (r_0784_1)
   ATP + H+ + NMN → diphosphate + NAD  (nucleus)
   Genes: NMA2 [YGR010W]

2879. nicotinamide-nucleotide adenylyltransferase (r_0784_2)
   ATP + H+ + NMN → diphosphate + NAD  (nucleus)
   Genes: NMA1 [YLR328W]

2880. nicotinate-nucleotide diphosphorylase (carboxylating) (r_0787)
   2 H+ + PRPP + quinolinate → CO2 + diphosphate + nicotinic acid D-ribonucleotide  (mitochondrion)
   Genes: BNA6 [YFR047C]

2881. nucleoside diphosphatase (r_0788)
   H2O + ADP → H+ + phosphate + AMP  (cytoplasm)
   Genes: YND1 [YER005W]

2882. nucleoside diphosphatase (r_0789)
   H2O + GDP → H+ + phosphate + GMP  (cytoplasm)
   Genes: YND1 [YER005W]

2883. nucleoside diphosphatase (r_0790)
   UDP + H2O → H+ + phosphate + UMP  (cytoplasm)
   Genes: YND1 [YER005W]

2884. nucleoside diphosphatase (r_0791)
   H2O + UDP → H+ + phosphate + UMP  (Golgi)
   Genes: GDA1 [YEL042W]

2885. nucleoside diphosphate kinase (r_0800)
   ATP + GDP → ADP + GTP  (cytoplasm)
   Genes: YNK1 [YKL067W]

2886. nucleoside triphosphatase (r_0804_1)
   H2O + GTP → H+ + phosphate + GDP  (cytoplasm)
   Genes: FUN12 [YAL035W]

2887. nucleoside triphosphatase (r_0804_2)
   H2O + GTP → H+ + phosphate + GDP  (cytoplasm)
   Genes: DNM1 [YLL001W]

2888. nucleoside triphosphatase (r_0804_3)
   H2O + GTP → H+ + phosphate + GDP  (cytoplasm)
   Genes: YND1 [YER005W]

2889. nucleoside-diphosphatase (GDP), Golgi (r_0810)
   GDP + H2O → H+ + phosphate + GMP  (Golgi)
   Genes: GDA1 [YEL042W]

2890. nucleoside-diphosphate kinase (ATP:UDP) (r_0811)
   UDP + ATP → ADP + UTP  (cytoplasm)
   Genes: YNK1 [YKL067W]

2891. phenylalanyl-tRNA synthetase (r_0853)
   ATP + L-phenylalanine + tRNA(Phe) → AMP + diphosphate + Phe-tRNA(Phe)  (mitochondrion)
   Genes: MSF1 [YPR047W]

2892. porphobilinogen synthase (r_0935)
   2 5-aminolevulinate → H+ + 2 H2O + porphobilinogen  (cytoplasm)
   Genes: HEM2 [YGL040C]

2893. hydroxymethylbilane synthase (r_0557)
   H2O + 4 porphobilinogen → 4 ammonium + preuroporphyrinogen  (cytoplasm)
   Genes: HEM3 [YDL205C]

2894. uroporphyrinogen-III synthase (r_1083)
   preuroporphyrinogen → H2O + uroporphyrinogen III  (cytoplasm)
   Genes: HEM4 [YOR278W]

2895. uroporphyrinogen decarboxylase (uroporphyrinogen III) (r_1081)
   4 H+ + uroporphyrinogen III → 4 CO2 + coproporphyrinogen III  (cytoplasm)
   Genes: HEM12 [YDR047W]

2896. coproporphyrinogen oxidase (O2 required) (r_0304)
   2 H+ + oxygen + coproporphyrinogen III → 2 H2O + 2 CO2 + protoporphyrinogen  (cytoplasm)
   Genes: HEM13 [YDR044W]

2897. proline oxidase (NAD) (r_0940)
   FAD + L-proline → 1-pyrroline-5-carboxylate + FADH2  (mitochondrion)
   Genes: PUT1 [YLR142W]

2898. protoporphyrinogen oxidase (r_0942)
   3 oxygen + 2 protoporphyrinogen → 6 H2O + 2 protoporphyrin  (mitochondrion)
   Genes: HEM14 [YER014W]

2899. ferrochelatase (r_0436)
   iron(2+) + protoporphyrin → 2 H+ + ferroheme b  (mitochondrion)
   Genes: HEM15 [YOR176W]

2900. Heme O synthase (r_0531)
   H2O + ferroheme b + farnesyl diphosphate → diphosphate + heme o  (mitochondrion)
   Genes: COX10 [YPL172C]

2901. heme O monooxygenase (r_0530_1)
   NADH + oxygen + heme o → H2O + NAD + heme a  (mitochondrion)
   Genes: COX15 [YER141W]

2902. heme O monooxygenase (r_0530_2)
   NADH + oxygen + heme o → H2O + NAD + heme a  (mitochondrion)
   Genes: ARH1 [YDR376W] and YAH1 [YPL252C]

2903. Cytochrome c apocytochrome-c-lyase (r_4152_1_rvs)
   ferroheme b + Apocytochrome c → Cytochrome c  (mitochondrion)
   Genes: CYC3 [YAL039C]

2904. Cytochrome c apocytochrome-c-lyase (r_4152_1_fwd)
   Cytochrome c → ferroheme b + Apocytochrome c  (mitochondrion)
   Genes: CYC3 [YAL039C]

2905. Cytochrome c apocytochrome-c-lyase (r_4152_2_rvs)
   ferroheme b + Apocytochrome c → Cytochrome c  (mitochondrion)
   Genes: CYT2 [YKL087C]

2906. Cytochrome c apocytochrome-c-lyase (r_4152_2_fwd)
   Cytochrome c → ferroheme b + Apocytochrome c  (mitochondrion)
   Genes: CYT2 [YKL087C]

2907. purine-nucleoside phosphorylase (r_0943)
   phosphate + nicotinamide ribose → H+ + nicotinamide + alpha-D-ribose 1-phosphate(2-)  (cytoplasm)
   Genes: URH1 [YDR400W] and MEU1 [YLR017W] and PNP1 [YLR209C]

2908. riboflavin kinase (r_0966)
   ATP + riboflavin → H+ + ADP + FMN  (mitochondrion)
   Genes: FMN1 [YDR236C]

2909. FMN adenylyltransferase (r_1790)
   H+ + ATP + FMN → diphosphate + FAD  (mitochondrion)
   Genes: FAD1 [YDL045C]

2910. ribonucleotide reductase (r_0975_1)
   ADP + TRX1 → H2O + dADP + TRX1 disulphide  (nucleus)
   Genes: RNR1 [YER070W]

2911. ribonucleotide reductase (r_0975_2)
   ADP + TRX1 → H2O + dADP + TRX1 disulphide  (nucleus)
   Genes: RNR4 [YGR180C]

2912. ribonucleotide reductase (r_0975_3)
   ADP + TRX1 → H2O + dADP + TRX1 disulphide  (nucleus)
   Genes: RNR3 [YIL066C]

2913. ribonucleotide reductase (r_0975_4)
   ADP + TRX1 → H2O + dADP + TRX1 disulphide  (nucleus)
   Genes: RNR2 [YJL026W]

2914. ribonucleotide reductase (r_0977_1)
   TRX1 + CDP → H2O + TRX1 disulphide + dCDP  (nucleus)
   Genes: RNR1 [YER070W]

2915. ribonucleotide reductase (r_0977_2)
   TRX1 + CDP → H2O + TRX1 disulphide + dCDP  (nucleus)
   Genes: RNR4 [YGR180C]

2916. ribonucleotide reductase (r_0977_3)
   TRX1 + CDP → H2O + TRX1 disulphide + dCDP  (nucleus)
   Genes: RNR3 [YIL066C]

2917. ribonucleotide reductase (r_0977_4)
   TRX1 + CDP → H2O + TRX1 disulphide + dCDP  (nucleus)
   Genes: RNR2 [YJL026W]

2918. ribonucleotide reductase (r_0979_1)
   TRX1 + GDP → H2O + TRX1 disulphide + dGDP  (nucleus)
   Genes: RNR1 [YER070W]

2919. ribonucleotide reductase (r_0979_2)
   TRX1 + GDP → H2O + TRX1 disulphide + dGDP  (nucleus)
   Genes: RNR4 [YGR180C]

2920. ribonucleotide reductase (r_0979_3)
   TRX1 + GDP → H2O + TRX1 disulphide + dGDP  (nucleus)
   Genes: RNR3 [YIL066C]

2921. ribonucleotide reductase (r_0979_4)
   TRX1 + GDP → H2O + TRX1 disulphide + dGDP  (nucleus)
   Genes: RNR2 [YJL026W]

2922. ribosylnicotinamide kinase (r_0983)
   ATP + nicotinamide ribose → H+ + ADP + NMN  (cytoplasm)
   Genes: NRK1 [YNL129W]

2923. nicotinamide-nucleotide adenylyltransferase (r_0783_1)
   H+ + ATP + NMN → NAD + diphosphate  (cytoplasm)
   Genes: POF1 [YCL047C]

2924. nicotinamide-nucleotide adenylyltransferase (r_0783_2)
   H+ + ATP + NMN → NAD + diphosphate  (cytoplasm)
   Genes: NMA1 [YLR328W]

2925. squalene epoxidase (NAD) (r_1010)
   H+ + oxygen + NADH + squalene → H2O + (S)-2,3-epoxysqualene + NAD  (endoplasmic reticulum)
   Genes: ERG1 [YGR175C]

2926. squalene epoxidase (NADP) (r_1011)
   H+ + NADPH + oxygen + squalene → NADP(+) + H2O + (S)-2,3-epoxysqualene  (endoplasmic reticulum)
   Genes: ERG1 [YGR175C]

2927. sucrose hydrolyzing enxyme (r_1024)
   H2O + sucrose → D-glucose + D-fructose  (extracellular)
   Genes: SUC2 [YIL162W]

2928. thiamin diphosphatase (r_1032)
   2 H2O + TDP → 2 phosphate + H+ + thiamine  (extracellular)
   Genes: PHO3 [YBR092C]

2929. thiamin phosphatase (r_1033)
   H2O + TMP → phosphate + thiamine  (extracellular)
   Genes: PHO3 [YBR092C]

2930. thioredoxin (r_1037_1)
   TRX1 + hydrogen peroxide → 2 H2O + TRX1 disulphide  (nucleus)
   Genes: TRX2 [YGR209C] and DOT5 [YIL010W]

2931. thioredoxin (r_1037_2)
   TRX1 + hydrogen peroxide → 2 H2O + TRX1 disulphide  (nucleus)
   Genes: DOT5 [YIL010W] and TRX1 [YLR043C]

2932. threonyl-tRNA synthetase (r_1043)
   ATP + L-threonine + tRNA(Thr) → AMP + diphosphate + Thr-tRNA(Thr)  (mitochondrion)
   Genes: MST1 [YKL194C]

2933. trans-pentaprenyltranstransferase (r_1047)
   isopentenyl diphosphate + pentaprenyl diphosphate → diphosphate + hexaprenyl diphosphate  (mitochondrion)
   Genes: COQ1 [YBR003W]

2934. tryptophanyl-tRNA synthetase (r_1058)
   ATP + L-tryptophan + tRNA(Trp) → AMP + diphosphate + Trp-tRNA(Trp)  (mitochondrion)
   Genes: MSW1 [YDR268W]

2935. tyrosyl-tRNA synthetase (r_1067)
   ATP + L-tyrosine + tRNA(Tyr) → AMP + diphosphate + Tyr-tRNA(Tyr)  (mitochondrion)
   Genes: MSY1 [YPL097W]

2936. UMP kinase (r_1073)
   ATP + UMP → ADP + UDP  (nucleus)
   Genes: URA6 [YKL024C]

2937. uridylate kinase (dUMP) (r_1080)
   ATP + dUMP → ADP + dUDP  (nucleus)
   Genes: URA6 [YKL024C]

2938. xylose reductase (r_1093)
   H+ + NADPH + D-xylose → NADP(+) + xylitol  (cytoplasm)
   Genes: GRE3 [YHR104W]

2939. 5'-nucleotidase (AMP) (r_1613)
   H2O + AMP → phosphate + adenosine  (cytoplasm)

2940. 5-formyltetrahydrofolate:10-formyltetrahydrofolate isomerase (r_1624)
   H2O + ATP + 5-formyltetrahydrofolic acid → H+ + phosphate + ADP + 10-formyl-THF  (cytoplasm)
   Genes: FAU1 [YER183C]

2941. bicarbonate formation (r_1664)
   H2O + CO2 ⇌ H+ + bicarbonate  (mitochondrion)

2942. threonylcarbamoyladenylate synthase in mitochondrion (r_4662)
   ATP + bicarbonate + L-threonine → H2O + diphosphate + TC-AMP  (mitochondrion)

2943. bicarbonate formation (r_1665)
   H2O + CO2 ⇌ H+ + bicarbonate  (nucleus)

2944. bicarbonate formation (r_1667_fwd)
   H2O + CO2 → H+ + bicarbonate  (cytoplasm)
   Genes: NCE103 [YNL036W]

2945. bicarbonate formation (r_1667_rvs)
   H+ + bicarbonate → H2O + CO2  (cytoplasm)
   Genes: NCE103 [YNL036W]

2946. bicarbonate formation (r_1668)
   H2O + CO2 ⇌ H+ + bicarbonate  (extracellular)

2947. CMP nucleosidase (r_1690)
   H2O + CMP → cytosine + ribose-5-phosphate  (cytoplasm)

2948. cytosine deaminase (r_0318)
   H+ + H2O + cytosine → ammonium + uracil  (cytoplasm)
   Genes: FCY1 [YPR062W]

2949. cytidylate kinase (CMP) (r_1703)
   CMP + ATP → ADP + CDP  (cytoplasm)

2950. ATP deamination (r_1722)
   H+ + H2O + ATP → ammonium + ITP  (cytoplasm)

2951. nucleoside triphosphatase (r_0807)
   H2O + ITP → H+ + phosphate + IDP  (cytoplasm)
   Genes: YND1 [YER005W]

2952. nucleoside diphosphatase (r_0793)
   H2O + IDP → H+ + phosphate + IMP  (cytoplasm)
   Genes: YND1 [YER005W]

2953. nucleoside diphosphate kinase (r_0801)
   ATP + IDP → ADP + ITP  (cytoplasm)
   Genes: YNK1 [YKL067W]

2954. ADP deamination (r_1724)
   H+ + H2O + ADP → ammonium + IDP  (cytoplasm)

2955. PS decarboxylase (1-16:0, 2-16:1), mitochondrial membrane (r_2464)
   H+ + phosphatidyl-L-serine (1-16:0, 2-16:1) → CO2 + phosphatidylethanolamine (1-16:0, 2-16:1)  (mitochondrial membrane)
   Genes: PSD1 [YNL169C]

2956. PS decarboxylase (1-16:1, 2-16:1), mitochondrial membrane (r_2465)
   H+ + phosphatidyl-L-serine (1-16:1, 2-16:1) → CO2 + phosphatidylethanolamine (1-16:1, 2-16:1)  (mitochondrial membrane)
   Genes: PSD1 [YNL169C]

2957. PS decarboxylase (1-18:0, 2-16:1), mitochondrial membrane (r_2466)
   H+ + phosphatidyl-L-serine (1-18:0, 2-16:1) → CO2 + phosphatidylethanolamine (1-18:0, 2-16:1)  (mitochondrial membrane)
   Genes: PSD1 [YNL169C]

2958. PS decarboxylase (1-18:1, 2-16:1), mitochondrial membrane (r_2467)
   H+ + phosphatidyl-L-serine (1-18:1, 2-16:1) → CO2 + phosphatidylethanolamine (1-18:1, 2-16:1)  (mitochondrial membrane)
   Genes: PSD1 [YNL169C]

2959. PS decarboxylase (1-16:0, 2-18:1), mitochondrial membrane (r_2468)
   H+ + phosphatidyl-L-serine (1-16:0, 2-18:1) → CO2 + phosphatidylethanolamine (1-16:0, 2-18:1)  (mitochondrial membrane)
   Genes: PSD1 [YNL169C]

2960. PS decarboxylase (1-16:1, 2-18:1), mitochondrial membrane (r_2469)
   H+ + phosphatidyl-L-serine (1-16:1, 2-18:1) → CO2 + phosphatidylethanolamine (1-16:1, 2-18:1)  (mitochondrial membrane)
   Genes: PSD1 [YNL169C]

2961. PS decarboxylase (1-18:0, 2-18:1), mitochondrial membrane (r_2470)
   H+ + phosphatidyl-L-serine (1-18:0, 2-18:1) → CO2 + phosphatidylethanolamine (1-18:0, 2-18:1)  (mitochondrial membrane)
   Genes: PSD1 [YNL169C]

2962. PS decarboxylase (1-18:1, 2-18:1), mitochondrial membrane (r_2471)
   H+ + phosphatidyl-L-serine (1-18:1, 2-18:1) → CO2 + phosphatidylethanolamine (1-18:1, 2-18:1)  (mitochondrial membrane)
   Genes: PSD1 [YNL169C]

2963. PS decarboxylase (1-16:0, 2-16:1), Golgi membrane (r_2472)
   phosphatidyl-L-serine (1-16:0, 2-16:1) + H+ → CO2 + phosphatidylethanolamine (1-16:0, 2-16:1)  (Golgi membrane)
   Genes: PSD2 [YGR170W]

2964. PS decarboxylase (1-16:1, 2-16:1), Golgi membrane (r_2473)
   H+ + phosphatidyl-L-serine (1-16:1, 2-16:1) → CO2 + phosphatidylethanolamine (1-16:1, 2-16:1)  (Golgi membrane)
   Genes: PSD2 [YGR170W]

2965. PS decarboxylase (1-18:0, 2-16:1), Golgi membrane (r_2474)
   H+ + phosphatidyl-L-serine (1-18:0, 2-16:1) → CO2 + phosphatidylethanolamine (1-18:0, 2-16:1)  (Golgi membrane)
   Genes: PSD2 [YGR170W]

2966. PS decarboxylase (1-18:1, 2-16:1), Golgi membrane (r_2475)
   H+ + phosphatidyl-L-serine (1-18:1, 2-16:1) → CO2 + phosphatidylethanolamine (1-18:1, 2-16:1)  (Golgi membrane)
   Genes: PSD2 [YGR170W]

2967. PS decarboxylase (1-16:0, 2-18:1), Golgi membrane (r_2476)
   H+ + phosphatidyl-L-serine (1-16:0, 2-18:1) → CO2 + phosphatidylethanolamine (1-16:0, 2-18:1)  (Golgi membrane)
   Genes: PSD2 [YGR170W]

2968. PS decarboxylase (1-16:1, 2-18:1), Golgi membrane (r_2477)
   H+ + phosphatidyl-L-serine (1-16:1, 2-18:1) → CO2 + phosphatidylethanolamine (1-16:1, 2-18:1)  (Golgi membrane)
   Genes: PSD2 [YGR170W]

2969. PS decarboxylase (1-18:0, 2-18:1), Golgi membrane (r_2478)
   H+ + phosphatidyl-L-serine (1-18:0, 2-18:1) → CO2 + phosphatidylethanolamine (1-18:0, 2-18:1)  (Golgi membrane)
   Genes: PSD2 [YGR170W]

2970. PS decarboxylase (1-18:1, 2-18:1), Golgi membrane (r_2479)
   H+ + phosphatidyl-L-serine (1-18:1, 2-18:1) → CO2 + phosphatidylethanolamine (1-18:1, 2-18:1)  (Golgi membrane)
   Genes: PSD2 [YGR170W]

2971. PS decarboxylase (1-16:0, 2-16:1), vacuolar membrane (r_2480)
   phosphatidyl-L-serine (1-16:0, 2-16:1) + H+ → CO2 + phosphatidylethanolamine (1-16:0, 2-16:1)  (vacuolar membrane)
   Genes: PSD2 [YGR170W]

2972. PS decarboxylase (1-16:1, 2-16:1), vacuolar membrane (r_2481)
   H+ + phosphatidyl-L-serine (1-16:1, 2-16:1) → CO2 + phosphatidylethanolamine (1-16:1, 2-16:1)  (vacuolar membrane)
   Genes: PSD2 [YGR170W]

2973. PS decarboxylase (1-18:0, 2-16:1), vacuolar membrane (r_2482)
   H+ + phosphatidyl-L-serine (1-18:0, 2-16:1) → CO2 + phosphatidylethanolamine (1-18:0, 2-16:1)  (vacuolar membrane)
   Genes: PSD2 [YGR170W]

2974. PS decarboxylase (1-18:1, 2-16:1), vacuolar membrane (r_2483)
   H+ + phosphatidyl-L-serine (1-18:1, 2-16:1) → CO2 + phosphatidylethanolamine (1-18:1, 2-16:1)  (vacuolar membrane)
   Genes: PSD2 [YGR170W]

2975. PS decarboxylase (1-16:0, 2-18:1), vacuolar membrane (r_2484)
   H+ + phosphatidyl-L-serine (1-16:0, 2-18:1) → CO2 + phosphatidylethanolamine (1-16:0, 2-18:1)  (vacuolar membrane)
   Genes: PSD2 [YGR170W]

2976. PS decarboxylase (1-16:1, 2-18:1), vacuolar membrane (r_2485)
   H+ + phosphatidyl-L-serine (1-16:1, 2-18:1) → CO2 + phosphatidylethanolamine (1-16:1, 2-18:1)  (vacuolar membrane)
   Genes: PSD2 [YGR170W]

2977. PS decarboxylase (1-18:0, 2-18:1), vacuolar membrane (r_2486)
   H+ + phosphatidyl-L-serine (1-18:0, 2-18:1) → CO2 + phosphatidylethanolamine (1-18:0, 2-18:1)  (vacuolar membrane)
   Genes: PSD2 [YGR170W]

2978. PS decarboxylase (1-18:1, 2-18:1), vacuolar membrane (r_2487)
   H+ + phosphatidyl-L-serine (1-18:1, 2-18:1) → CO2 + phosphatidylethanolamine (1-18:1, 2-18:1)  (vacuolar membrane)
   Genes: PSD2 [YGR170W]

2979. phosphatidylinositol 4-kinase (1-16:0, 2-16:1), vacuolar membrane (r_2828)
   1-phosphatidyl-1D-myo-inositol (1-16:0, 2-16:1) + ATP → H+ + ADP + 1-phosphatidyl-1D-myo-inositol 4-phosphate (1-16:0, 2-16:1)  (vacuolar membrane)
   Genes: LSB6 [YJL100W]

2980. phosphatidylinositol 4-kinase (1-16:1, 2-16:1), vacuolar membrane (r_2829)
   ATP + 1-phosphatidyl-1D-myo-inositol (1-16:1, 2-16:1) → H+ + ADP + 1-phosphatidyl-1D-myo-inositol 4-phosphate (1-16:1, 2-16:1)  (vacuolar membrane)
   Genes: LSB6 [YJL100W]

2981. phosphatidylinositol 4-kinase (1-18:0, 2-16:1), vacuolar membrane (r_2830)
   ATP + 1-phosphatidyl-1D-myo-inositol (1-18:0, 2-16:1) → H+ + ADP + 1-phosphatidyl-1D-myo-inositol 4-phosphate (1-18:0, 2-16:1)  (vacuolar membrane)
   Genes: LSB6 [YJL100W]

2982. phosphatidylinositol 4-kinase (1-18:1, 2-16:1), vacuolar membrane (r_2831)
   ATP + 1-phosphatidyl-1D-myo-inositol (1-18:1, 2-16:1) → H+ + ADP + 1-phosphatidyl-1D-myo-inositol 4-phosphate (1-18:1, 2-16:1)  (vacuolar membrane)
   Genes: LSB6 [YJL100W]

2983. phosphatidylinositol 4-kinase (1-16:0, 2-18:1), vacuolar membrane (r_2832)
   ATP + 1-phosphatidyl-1D-myo-inositol (1-16:0, 2-18:1) → H+ + ADP + 1-phosphatidyl-1D-myo-inositol 4-phosphate (1-16:0, 2-18:1)  (vacuolar membrane)
   Genes: LSB6 [YJL100W]

2984. phosphatidylinositol 4-kinase (1-16:1, 2-18:1), vacuolar membrane (r_2833)
   ATP + 1-phosphatidyl-1D-myo-inositol (1-16:1, 2-18:1) → H+ + ADP + 1-phosphatidyl-1D-myo-inositol 4-phosphate (1-16:1, 2-18:1)  (vacuolar membrane)
   Genes: LSB6 [YJL100W]

2985. phosphatidylinositol 4-kinase (1-18:0, 2-18:1), vacuolar membrane (r_2834)
   ATP + 1-phosphatidyl-1D-myo-inositol (1-18:0, 2-18:1) → H+ + ADP + 1-phosphatidyl-1D-myo-inositol 4-phosphate (1-18:0, 2-18:1)  (vacuolar membrane)
   Genes: LSB6 [YJL100W]

2986. phosphatidylinositol 4-kinase (1-18:1, 2-18:1), vacuolar membrane (r_2835)
   ATP + 1-phosphatidyl-1D-myo-inositol (1-18:1, 2-18:1) → H+ + ADP + 1-phosphatidyl-1D-myo-inositol 4-phosphate (1-18:1, 2-18:1)  (vacuolar membrane)
   Genes: LSB6 [YJL100W]

2987. phosphatidylinositol 4-kinase (1-16:0, 2-16:1), nucleus (r_2844)
   ATP + 1-phosphatidyl-1D-myo-inositol (1-16:0, 2-16:1) → H+ + ADP + 1-phosphatidyl-1D-myo-inositol 4-phosphate (1-16:0, 2-16:1)  (nucleus)
   Genes: PIK1 [YNL267W]

2988. PI 4-P 5-kinase (1-16:0, 2-16:1), nucleus (r_2860)
   ATP + 1-phosphatidyl-1D-myo-inositol 4-phosphate (1-16:0, 2-16:1) → H+ + ADP + 1-phosphatidyl-1D-myo-inositol 4,5-bisphosphate (1-16:0, 2-16:1)  (nucleus)
   Genes: MSS4 [YDR208W]

2989. PI 4,5-P2 phospholipase C (1-16:0, 2-16:1), nucleus (r_3090)
   H2O + 1-phosphatidyl-1D-myo-inositol 4,5-bisphosphate (1-16:0, 2-16:1) → H+ + 1D-myo-inositol 1,4,5-trisphosphate + diglyceride (1-16:0, 2-16:1)  (nucleus)
   Genes: PLC1 [YPL268W]

2990. inositol-1,4,5-triphosphate 6-kinase, nucleus (r_0574)
   ATP + H+ + 1D-myo-inositol 1,4,5-trisphosphate → ADP + 1D-myo-inositol 1,4,5,6-tetrakisphosphate  (nucleus)
   Genes: ARG82 [YDR173C]

2991. inositol-1,4,5,6- tetrakisphosphate 3-kinase, nucleus (r_0573)
   ATP + H+ + 1D-myo-inositol 1,4,5,6-tetrakisphosphate → ADP + myo-inositol 1,3,4,5,6-pentakisphosphate  (nucleus)
   Genes: ARG82 [YDR173C]

2992. inositol-1,3,4,5,6-pentakisphosphate 2-kinase (r_0571)
   ATP + H+ + myo-inositol 1,3,4,5,6-pentakisphosphate → ADP + myo-inositol hexakisphosphate  (nucleus)
   Genes: IPK1 [YDR315C]

2993. inositol-1,4,5-trisphosphate 3-kinase, nucleus (r_0575)
   ATP + H+ + 1D-myo-inositol 1,4,5-trisphosphate → ADP + 1D-myo-inositol 1,3,4,5-tetrakisphosphate  (nucleus)
   Genes: ARG82 [YDR173C]

2994. inositol-1,3,4,5-triphosphate 6-kinase, nucleus (r_0572)
   ATP + H+ + 1D-myo-inositol 1,3,4,5-tetrakisphosphate → ADP + myo-inositol 1,3,4,5,6-pentakisphosphate  (nucleus)
   Genes: ARG82 [YDR173C]

2995. phosphatidylinositol 4-kinase (1-16:1, 2-16:1), nucleus (r_2845)
   ATP + 1-phosphatidyl-1D-myo-inositol (1-16:1, 2-16:1) → H+ + ADP + 1-phosphatidyl-1D-myo-inositol 4-phosphate (1-16:1, 2-16:1)  (nucleus)
   Genes: PIK1 [YNL267W]

2996. PI 4-P 5-kinase (1-16:1, 2-16:1), nucleus (r_2861)
   ATP + 1-phosphatidyl-1D-myo-inositol 4-phosphate (1-16:1, 2-16:1) → H+ + ADP + 1-phosphatidyl-1D-myo-inositol 4,5-bisphosphate (1-16:1, 2-16:1)  (nucleus)
   Genes: MSS4 [YDR208W]

2997. PI 4,5-P2 phospholipase C (1-16:1, 2-16:1), nucleus (r_3091)
   H2O + 1-phosphatidyl-1D-myo-inositol 4,5-bisphosphate (1-16:1, 2-16:1) → H+ + 1D-myo-inositol 1,4,5-trisphosphate + diglyceride (1-16:1, 2-16:1)  (nucleus)
   Genes: PLC1 [YPL268W]

2998. phosphatidylinositol 4-kinase (1-18:0, 2-16:1), nucleus (r_2846)
   ATP + 1-phosphatidyl-1D-myo-inositol (1-18:0, 2-16:1) → H+ + ADP + 1-phosphatidyl-1D-myo-inositol 4-phosphate (1-18:0, 2-16:1)  (nucleus)
   Genes: PIK1 [YNL267W]

2999. PI 4-P 5-kinase (1-18:0, 2-16:1), nucleus (r_2862)
   ATP + 1-phosphatidyl-1D-myo-inositol 4-phosphate (1-18:0, 2-16:1) → H+ + ADP + 1-phosphatidyl-1D-myo-inositol 4,5-bisphosphate (1-18:0, 2-16:1)  (nucleus)
   Genes: MSS4 [YDR208W]

3000. PI 4,5-P2 phospholipase C (1-18:0, 2-16:1), nucleus (r_3092)
   H2O + 1-phosphatidyl-1D-myo-inositol 4,5-bisphosphate (1-18:0, 2-16:1) → H+ + 1D-myo-inositol 1,4,5-trisphosphate + diglyceride (1-18:0, 2-16:1)  (nucleus)
   Genes: PLC1 [YPL268W]

3001. phosphatidylinositol 4-kinase (1-18:1, 2-16:1), nucleus (r_2847)
   ATP + 1-phosphatidyl-1D-myo-inositol (1-18:1, 2-16:1) → H+ + ADP + 1-phosphatidyl-1D-myo-inositol 4-phosphate (1-18:1, 2-16:1)  (nucleus)
   Genes: PIK1 [YNL267W]

3002. PI 4-P 5-kinase (1-18:1, 2-16:1), nucleus (r_2863)
   ATP + 1-phosphatidyl-1D-myo-inositol 4-phosphate (1-18:1, 2-16:1) → H+ + ADP + 1-phosphatidyl-1D-myo-inositol 4,5-bisphosphate (1-18:1, 2-16:1)  (nucleus)
   Genes: MSS4 [YDR208W]

3003. PI 4,5-P2 phospholipase C (1-18:1, 2-16:1), nucleus (r_3093)
   H2O + 1-phosphatidyl-1D-myo-inositol 4,5-bisphosphate (1-18:1, 2-16:1) → H+ + 1D-myo-inositol 1,4,5-trisphosphate + diglyceride (1-18:1, 2-16:1)  (nucleus)
   Genes: PLC1 [YPL268W]

3004. phosphatidylinositol 4-kinase (1-16:0, 2-18:1), nucleus (r_2848)
   ATP + 1-phosphatidyl-1D-myo-inositol (1-16:0, 2-18:1) → H+ + ADP + 1-phosphatidyl-1D-myo-inositol 4-phosphate (1-16:0, 2-18:1)  (nucleus)
   Genes: PIK1 [YNL267W]

3005. PI 4-P 5-kinase (1-16:0, 2-18:1), nucleus (r_2864)
   ATP + 1-phosphatidyl-1D-myo-inositol 4-phosphate (1-16:0, 2-18:1) → H+ + ADP + 1-phosphatidyl-1D-myo-inositol 4,5-bisphosphate (1-16:0, 2-18:1)  (nucleus)
   Genes: MSS4 [YDR208W]

3006. PI 4,5-P2 phospholipase C (1-16:0, 2-18:1), nucleus (r_3094)
   H2O + 1-phosphatidyl-1D-myo-inositol 4,5-bisphosphate (1-16:0, 2-18:1) → H+ + 1D-myo-inositol 1,4,5-trisphosphate + diglyceride (1-16:0, 2-18:1)  (nucleus)
   Genes: PLC1 [YPL268W]

3007. phosphatidylinositol 4-kinase (1-16:1, 2-18:1), nucleus (r_2849)
   ATP + 1-phosphatidyl-1D-myo-inositol (1-16:1, 2-18:1) → H+ + ADP + 1-phosphatidyl-1D-myo-inositol 4-phosphate (1-16:1, 2-18:1)  (nucleus)
   Genes: PIK1 [YNL267W]

3008. PI 4-P 5-kinase (1-16:1, 2-18:1), nucleus (r_2865)
   ATP + 1-phosphatidyl-1D-myo-inositol 4-phosphate (1-16:1, 2-18:1) → H+ + ADP + 1-phosphatidyl-1D-myo-inositol 4,5-bisphosphate (1-16:1, 2-18:1)  (nucleus)
   Genes: MSS4 [YDR208W]

3009. PI 4,5-P2 phospholipase C (1-16:1, 2-18:1), nucleus (r_3095)
   H2O + 1-phosphatidyl-1D-myo-inositol 4,5-bisphosphate (1-16:1, 2-18:1) → H+ + 1D-myo-inositol 1,4,5-trisphosphate + diglyceride (1-16:1, 2-18:1)  (nucleus)
   Genes: PLC1 [YPL268W]

3010. phosphatidylinositol 4-kinase (1-18:0, 2-18:1), nucleus (r_2850)
   ATP + 1-phosphatidyl-1D-myo-inositol (1-18:0, 2-18:1) → H+ + ADP + 1-phosphatidyl-1D-myo-inositol 4-phosphate (1-18:0, 2-18:1)  (nucleus)
   Genes: PIK1 [YNL267W]

3011. PI 4-P 5-kinase (1-18:0, 2-18:1), nucleus (r_2866)
   ATP + 1-phosphatidyl-1D-myo-inositol 4-phosphate (1-18:0, 2-18:1) → H+ + ADP + 1-phosphatidyl-1D-myo-inositol 4,5-bisphosphate (1-18:0, 2-18:1)  (nucleus)
   Genes: MSS4 [YDR208W]

3012. PI 4,5-P2 phospholipase C (1-18:0, 2-18:1), nucleus (r_3096)
   H2O + 1-phosphatidyl-1D-myo-inositol 4,5-bisphosphate (1-18:0, 2-18:1) → H+ + 1D-myo-inositol 1,4,5-trisphosphate + diglyceride (1-18:0, 2-18:1)  (nucleus)
   Genes: PLC1 [YPL268W]

3013. phosphatidylinositol 4-kinase (1-18:1, 2-18:1), nucleus (r_2851)
   ATP + 1-phosphatidyl-1D-myo-inositol (1-18:1, 2-18:1) → H+ + ADP + 1-phosphatidyl-1D-myo-inositol 4-phosphate (1-18:1, 2-18:1)  (nucleus)
   Genes: PIK1 [YNL267W]

3014. PI 4-P 5-kinase (1-18:1, 2-18:1), nucleus (r_2867)
   ATP + 1-phosphatidyl-1D-myo-inositol 4-phosphate (1-18:1, 2-18:1) → H+ + ADP + 1-phosphatidyl-1D-myo-inositol 4,5-bisphosphate (1-18:1, 2-18:1)  (nucleus)
   Genes: MSS4 [YDR208W]

3015. PI 4,5-P2 phospholipase C (1-18:1, 2-18:1), nucleus (r_3097)
   H2O + 1-phosphatidyl-1D-myo-inositol 4,5-bisphosphate (1-18:1, 2-18:1) → H+ + 1D-myo-inositol 1,4,5-trisphosphate + diglyceride (1-18:1, 2-18:1)  (nucleus)
   Genes: PLC1 [YPL268W]

3016. phosphatidylinositol 3-kinase (1-16:0, 2-16:1), vacuolar membrane (r_2852)
   1-phosphatidyl-1D-myo-inositol (1-16:0, 2-16:1) + ATP → H+ + ADP + 1-phosphatidyl-1D-myo-inositol 3-phosphate (1-16:0, 2-16:1)  (vacuolar membrane)
   Genes: VPS15 [YBR097W] and VPS34 [YLR240W]

3017. PI 3-P 5-kinase (1-16:0, 2-16:1), vacuolar membrane (r_2876)
   ATP + 1-phosphatidyl-1D-myo-inositol 3-phosphate (1-16:0, 2-16:1) → H+ + ADP + 1-phosphatidyl-1D-myo-inositol 3,5-bisphosphate (1-16:0, 2-16:1)  (vacuolar membrane)
   Genes: FAB1 [YFR019W]

3018. PI 3,5-P2 phosphatase (1-16:0, 2-16:1), vacuolar membrane (r_3216)
   H2O + 1-phosphatidyl-1D-myo-inositol 3,5-bisphosphate (1-16:0, 2-16:1) → phosphate + 1-phosphatidyl-1D-myo-inositol 3-phosphate (1-16:0, 2-16:1)  (vacuolar membrane)
   Genes: VAC14 [YLR386W] and FIG4 [YNL325C]

3019. phosphatidylinositol 3-kinase (1-16:1, 2-16:1), vacuolar membrane (r_2853)
   ATP + 1-phosphatidyl-1D-myo-inositol (1-16:1, 2-16:1) → H+ + ADP + 1-phosphatidyl-1D-myo-inositol 3-phosphate (1-16:1, 2-16:1)  (vacuolar membrane)
   Genes: VPS15 [YBR097W] and VPS34 [YLR240W]

3020. PI 3-P 5-kinase (1-16:1, 2-16:1), vacuolar membrane (r_2877)
   ATP + 1-phosphatidyl-1D-myo-inositol 3-phosphate (1-16:1, 2-16:1) → H+ + ADP + 1-phosphatidyl-1D-myo-inositol 3,5-bisphosphate (1-16:1, 2-16:1)  (vacuolar membrane)
   Genes: FAB1 [YFR019W]

3021. PI 3,5-P2 phosphatase (1-16:1, 2-16:1), vacuolar membrane (r_3217)
   H2O + 1-phosphatidyl-1D-myo-inositol 3,5-bisphosphate (1-16:1, 2-16:1) → phosphate + 1-phosphatidyl-1D-myo-inositol 3-phosphate (1-16:1, 2-16:1)  (vacuolar membrane)
   Genes: VAC14 [YLR386W] and FIG4 [YNL325C]

3022. phosphatidylinositol 3-kinase (1-18:0, 2-16:1), vacuolar membrane (r_2854)
   ATP + 1-phosphatidyl-1D-myo-inositol (1-18:0, 2-16:1) → H+ + ADP + 1-phosphatidyl-1D-myo-inositol 3-phosphate (1-18:0, 2-16:1)  (vacuolar membrane)
   Genes: VPS15 [YBR097W] and VPS34 [YLR240W]

3023. PI 3-P 5-kinase (1-18:0, 2-16:1), vacuolar membrane (r_2878)
   ATP + 1-phosphatidyl-1D-myo-inositol 3-phosphate (1-18:0, 2-16:1) → H+ + ADP + 1-phosphatidyl-1D-myo-inositol 3,5-bisphosphate (1-18:0, 2-16:1)  (vacuolar membrane)
   Genes: FAB1 [YFR019W]

3024. PI 3,5-P2 phosphatase (1-18:0, 2-16:1), vacuolar membrane (r_3218)
   H2O + 1-phosphatidyl-1D-myo-inositol 3,5-bisphosphate (1-18:0, 2-16:1) → phosphate + 1-phosphatidyl-1D-myo-inositol 3-phosphate (1-18:0, 2-16:1)  (vacuolar membrane)
   Genes: VAC14 [YLR386W] and FIG4 [YNL325C]

3025. phosphatidylinositol 3-kinase (1-18:1, 2-16:1), vacuolar membrane (r_2855)
   ATP + 1-phosphatidyl-1D-myo-inositol (1-18:1, 2-16:1) → H+ + ADP + 1-phosphatidyl-1D-myo-inositol 3-phosphate (1-18:1, 2-16:1)  (vacuolar membrane)
   Genes: VPS15 [YBR097W] and VPS34 [YLR240W]

3026. PI 3-P 5-kinase (1-18:1, 2-16:1), vacuolar membrane (r_2879)
   ATP + 1-phosphatidyl-1D-myo-inositol 3-phosphate (1-18:1, 2-16:1) → H+ + ADP + 1-phosphatidyl-1D-myo-inositol 3,5-bisphosphate (1-18:1, 2-16:1)  (vacuolar membrane)
   Genes: FAB1 [YFR019W]

3027. PI 3,5-P2 phosphatase (1-18:1, 2-16:1), vacuolar membrane (r_3219)
   H2O + 1-phosphatidyl-1D-myo-inositol 3,5-bisphosphate (1-18:1, 2-16:1) → phosphate + 1-phosphatidyl-1D-myo-inositol 3-phosphate (1-18:1, 2-16:1)  (vacuolar membrane)
   Genes: VAC14 [YLR386W] and FIG4 [YNL325C]

3028. phosphatidylinositol 3-kinase (1-16:0, 2-18:1), vacuolar membrane (r_2856)
   ATP + 1-phosphatidyl-1D-myo-inositol (1-16:0, 2-18:1) → H+ + ADP + 1-phosphatidyl-1D-myo-inositol 3-phosphate (1-16:0, 2-18:1)  (vacuolar membrane)
   Genes: VPS15 [YBR097W] and VPS34 [YLR240W]

3029. PI 3-P 5-kinase (1-16:0, 2-18:1), vacuolar membrane (r_2880)
   ATP + 1-phosphatidyl-1D-myo-inositol 3-phosphate (1-16:0, 2-18:1) → H+ + ADP + 1-phosphatidyl-1D-myo-inositol 3,5-bisphosphate (1-16:0, 2-18:1)  (vacuolar membrane)
   Genes: FAB1 [YFR019W]

3030. PI 3,5-P2 phosphatase (1-16:0, 2-18:1), vacuolar membrane (r_3220)
   H2O + 1-phosphatidyl-1D-myo-inositol 3,5-bisphosphate (1-16:0, 2-18:1) → phosphate + 1-phosphatidyl-1D-myo-inositol 3-phosphate (1-16:0, 2-18:1)  (vacuolar membrane)
   Genes: VAC14 [YLR386W] and FIG4 [YNL325C]

3031. phosphatidylinositol 3-kinase (1-16:1, 2-18:1), vacuolar membrane (r_2857)
   ATP + 1-phosphatidyl-1D-myo-inositol (1-16:1, 2-18:1) → H+ + ADP + 1-phosphatidyl-1D-myo-inositol 3-phosphate (1-16:1, 2-18:1)  (vacuolar membrane)
   Genes: VPS15 [YBR097W] and VPS34 [YLR240W]

3032. PI 3-P 5-kinase (1-16:1, 2-18:1), vacuolar membrane (r_2881)
   ATP + 1-phosphatidyl-1D-myo-inositol 3-phosphate (1-16:1, 2-18:1) → H+ + ADP + 1-phosphatidyl-1D-myo-inositol 3,5-bisphosphate (1-16:1, 2-18:1)  (vacuolar membrane)
   Genes: FAB1 [YFR019W]

3033. PI 3,5-P2 phosphatase (1-16:1, 2-18:1), vacuolar membrane (r_3221)
   H2O + 1-phosphatidyl-1D-myo-inositol 3,5-bisphosphate (1-16:1, 2-18:1) → phosphate + 1-phosphatidyl-1D-myo-inositol 3-phosphate (1-16:1, 2-18:1)  (vacuolar membrane)
   Genes: VAC14 [YLR386W] and FIG4 [YNL325C]

3034. phosphatidylinositol 3-kinase (1-18:0, 2-18:1), vacuolar membrane (r_2858)
   ATP + 1-phosphatidyl-1D-myo-inositol (1-18:0, 2-18:1) → H+ + ADP + 1-phosphatidyl-1D-myo-inositol 3-phosphate (1-18:0, 2-18:1)  (vacuolar membrane)
   Genes: VPS15 [YBR097W] and VPS34 [YLR240W]

3035. PI 3-P 5-kinase (1-18:0, 2-18:1), vacuolar membrane (r_2882)
   ATP + 1-phosphatidyl-1D-myo-inositol 3-phosphate (1-18:0, 2-18:1) → H+ + ADP + 1-phosphatidyl-1D-myo-inositol 3,5-bisphosphate (1-18:0, 2-18:1)  (vacuolar membrane)
   Genes: FAB1 [YFR019W]

3036. PI 3,5-P2 phosphatase (1-18:0, 2-18:1), vacuolar membrane (r_3222)
   H2O + 1-phosphatidyl-1D-myo-inositol 3,5-bisphosphate (1-18:0, 2-18:1) → phosphate + 1-phosphatidyl-1D-myo-inositol 3-phosphate (1-18:0, 2-18:1)  (vacuolar membrane)
   Genes: VAC14 [YLR386W] and FIG4 [YNL325C]

3037. phosphatidylinositol 3-kinase (1-18:1, 2-18:1), vacuolar membrane (r_2859)
   ATP + 1-phosphatidyl-1D-myo-inositol (1-18:1, 2-18:1) → H+ + ADP + 1-phosphatidyl-1D-myo-inositol 3-phosphate (1-18:1, 2-18:1)  (vacuolar membrane)
   Genes: VPS15 [YBR097W] and VPS34 [YLR240W]

3038. PI 3-P 5-kinase (1-18:1, 2-18:1), vacuolar membrane (r_2883)
   ATP + 1-phosphatidyl-1D-myo-inositol 3-phosphate (1-18:1, 2-18:1) → H+ + ADP + 1-phosphatidyl-1D-myo-inositol 3,5-bisphosphate (1-18:1, 2-18:1)  (vacuolar membrane)
   Genes: FAB1 [YFR019W]

3039. PI 3,5-P2 phosphatase (1-18:1, 2-18:1), vacuolar membrane (r_3223)
   H2O + 1-phosphatidyl-1D-myo-inositol 3,5-bisphosphate (1-18:1, 2-18:1) → phosphate + 1-phosphatidyl-1D-myo-inositol 3-phosphate (1-18:1, 2-18:1)  (vacuolar membrane)
   Genes: VAC14 [YLR386W] and FIG4 [YNL325C]

3040. PC phospholipase B (1-16:0, 2-16:1), cell envelope (r_3034)
   phosphatidylcholine (1-16:0, 2-16:1) + H2O → H+ + 1-acylglycerophosphocholine (16:0) + palmitoleate  (cell envelope)
   Genes: PLB1 [YMR008C]

3041. LPC phospholipase B (16:0), cell envelope (r_3042)
   H2O + 1-acylglycerophosphocholine (16:0) → H+ + sn-glycero-3-phosphocholine + palmitate  (cell envelope)
   Genes: PLB1 [YMR008C]

3042. PC phospholipase B (1-16:1, 2-16:1), cell envelope (r_3035)
   H2O + phosphatidylcholine (1-16:1, 2-16:1) → H+ + palmitoleate + 1-acylglycerophosphocholine (16:1)  (cell envelope)
   Genes: PLB1 [YMR008C]

3043. LPC phospholipase B (16:1), cell envelope (r_3043)
   H2O + 1-acylglycerophosphocholine (16:1) → H+ + palmitoleate + sn-glycero-3-phosphocholine  (cell envelope)
   Genes: PLB1 [YMR008C]

3044. PC phospholipase B (1-18:0, 2-16:1), cell envelope (r_3036)
   H2O + phosphatidylcholine (1-18:0, 2-16:1) → H+ + palmitoleate + 1-acylglycerophosphocholine (18:0)  (cell envelope)
   Genes: PLB1 [YMR008C]

3045. LPC phospholipase B (18:0), cell envelope (r_3044)
   H2O + 1-acylglycerophosphocholine (18:0) → H+ + sn-glycero-3-phosphocholine + stearate  (cell envelope)
   Genes: PLB1 [YMR008C]

3046. PC phospholipase B (1-18:1, 2-16:1), cell envelope (r_3037)
   H2O + phosphatidylcholine (1-18:1, 2-16:1) → H+ + palmitoleate + 1-acylglycerophosphocholine (18:1)  (cell envelope)
   Genes: PLB1 [YMR008C]

3047. LPC phospholipase B (18:1), cell envelope (r_3045)
   H2O + 1-acylglycerophosphocholine (18:1) → H+ + oleate + sn-glycero-3-phosphocholine  (cell envelope)
   Genes: PLB1 [YMR008C]

3048. PC phospholipase B (1-16:0, 2-18:1), cell envelope (r_3038)
   H2O + phosphatidylcholine (1-16:0, 2-18:1) → H+ + 1-acylglycerophosphocholine (16:0) + oleate  (cell envelope)
   Genes: PLB1 [YMR008C]

3049. PC phospholipase B (1-16:1, 2-18:1), cell envelope (r_3039)
   H2O + phosphatidylcholine (1-16:1, 2-18:1) → H+ + 1-acylglycerophosphocholine (16:1) + oleate  (cell envelope)
   Genes: PLB1 [YMR008C]

3050. PC phospholipase B (1-18:0, 2-18:1), cell envelope (r_3040)
   H2O + phosphatidylcholine (1-18:0, 2-18:1) → H+ + 1-acylglycerophosphocholine (18:0) + oleate  (cell envelope)
   Genes: PLB1 [YMR008C]

3051. PC phospholipase B (1-18:1, 2-18:1), cell envelope (r_3041)
   H2O + phosphatidylcholine (1-18:1, 2-18:1) → H+ + 1-acylglycerophosphocholine (18:1) + oleate  (cell envelope)
   Genes: PLB1 [YMR008C]

3052. PE phospholipase B (1-16:0, 2-16:1), cell envelope (r_3046_1)
   H2O + phosphatidylethanolamine (1-16:0, 2-16:1) → H+ + palmitoleate + 1-acylglycerophosphoethanolamine (16:0)  (cell envelope)
   Genes: PLB2 [YMR006C]

3053. LPE phospholipase B (16:0), cell envelope (r_3054_1)
   H2O + 1-acylglycerophosphoethanolamine (16:0) → H+ + palmitate + sn-glycero-3-phosphoethanolamine  (cell envelope)
   Genes: PLB2 [YMR006C]

3054. LPE phospholipase B (16:0), cell envelope (r_3054_2)
   H2O + 1-acylglycerophosphoethanolamine (16:0) → H+ + palmitate + sn-glycero-3-phosphoethanolamine  (cell envelope)
   Genes: PLB1 [YMR008C]

3055. PE phospholipase B (1-16:0, 2-16:1), cell envelope (r_3046_2)
   H2O + phosphatidylethanolamine (1-16:0, 2-16:1) → H+ + palmitoleate + 1-acylglycerophosphoethanolamine (16:0)  (cell envelope)
   Genes: PLB1 [YMR008C]

3056. PE phospholipase B (1-16:1, 2-16:1), cell envelope (r_3047_1)
   H2O + phosphatidylethanolamine (1-16:1, 2-16:1) → H+ + palmitoleate + 1-acylglycerophosphoethanolamine (16:1)  (cell envelope)
   Genes: PLB2 [YMR006C]

3057. LPE phospholipase B (16:1), cell envelope (r_3055_1)
   H2O + 1-acylglycerophosphoethanolamine (16:1) → H+ + palmitoleate + sn-glycero-3-phosphoethanolamine  (cell envelope)
   Genes: PLB2 [YMR006C]

3058. LPE phospholipase B (16:1), cell envelope (r_3055_2)
   H2O + 1-acylglycerophosphoethanolamine (16:1) → H+ + palmitoleate + sn-glycero-3-phosphoethanolamine  (cell envelope)
   Genes: PLB1 [YMR008C]

3059. PE phospholipase B (1-16:1, 2-16:1), cell envelope (r_3047_2)
   H2O + phosphatidylethanolamine (1-16:1, 2-16:1) → H+ + palmitoleate + 1-acylglycerophosphoethanolamine (16:1)  (cell envelope)
   Genes: PLB1 [YMR008C]

3060. PE phospholipase B (1-18:0, 2-16:1), cell envelope (r_3048_1)
   H2O + phosphatidylethanolamine (1-18:0, 2-16:1) → H+ + palmitoleate + 1-acylglycerophosphoethanolamine (18:0)  (cell envelope)
   Genes: PLB2 [YMR006C]

3061. LPE phospholipase B (18:0), cell envelope (r_3056_1)
   H2O + 1-acylglycerophosphoethanolamine (18:0) → H+ + stearate + sn-glycero-3-phosphoethanolamine  (cell envelope)
   Genes: PLB2 [YMR006C]

3062. LPE phospholipase B (18:0), cell envelope (r_3056_2)
   H2O + 1-acylglycerophosphoethanolamine (18:0) → H+ + stearate + sn-glycero-3-phosphoethanolamine  (cell envelope)
   Genes: PLB1 [YMR008C]

3063. PE phospholipase B (1-18:0, 2-16:1), cell envelope (r_3048_2)
   H2O + phosphatidylethanolamine (1-18:0, 2-16:1) → H+ + palmitoleate + 1-acylglycerophosphoethanolamine (18:0)  (cell envelope)
   Genes: PLB1 [YMR008C]

3064. PE phospholipase B (1-18:1, 2-16:1), cell envelope (r_3049_1)
   H2O + phosphatidylethanolamine (1-18:1, 2-16:1) → H+ + palmitoleate + 1-acylglycerophosphoethanolamine (18:1)  (cell envelope)
   Genes: PLB2 [YMR006C]

3065. LPE phospholipase B (18:1), cell envelope (r_3057_1)
   H2O + 1-acylglycerophosphoethanolamine (18:1) → H+ + oleate + sn-glycero-3-phosphoethanolamine  (cell envelope)
   Genes: PLB2 [YMR006C]

3066. LPE phospholipase B (18:1), cell envelope (r_3057_2)
   H2O + 1-acylglycerophosphoethanolamine (18:1) → H+ + oleate + sn-glycero-3-phosphoethanolamine  (cell envelope)
   Genes: PLB1 [YMR008C]

3067. PE phospholipase B (1-18:1, 2-16:1), cell envelope (r_3049_2)
   H2O + phosphatidylethanolamine (1-18:1, 2-16:1) → H+ + palmitoleate + 1-acylglycerophosphoethanolamine (18:1)  (cell envelope)
   Genes: PLB1 [YMR008C]